ethylene glycol biosynthesis (engineered) in Oribacterium sp. P6A1
Subsystem of Oribacterium_sp._P6A1_[OrispP6A1_FD]-draft (thh32/MiMiC2), a genome-scale metabolic model of Oribacterium sp. P6A1. It holds 4 reactions and 2 genes.

reaction | equation | compartment | EC | gene rule | PMID
Ethanol:NADP+ oxidoreductase | NADP + Ethanol <-> H+ + NADPH + Acetaldehyde | cytosol | 1.1.1.2 | scaffold00004_190330_191532 or scaffold00005_82107_83153 | -
Glycerol:NADP+ oxidoreductase | NADP + Glycerol <-> H+ + NADPH + D-Glyceraldehyde | cytosol | 1.1.1.2 | scaffold00004_190330_191532 or scaffold00005_82107_83153 | -
indole-3-ethanol:NADP+ oxidoreductase | NADP + Tryptophol <-> H+ + NADPH + Indoleacetaldehyde | cytosol | 1.1.1.2 | scaffold00004_190330_191532 or scaffold00005_82107_83153 | -
6-Hydroxyhexanoate:NADP+ oxidoreductase | NADP + 6-Hydroxyhexanoate <-> H+ + NADPH + 6-Oxohexanoate | cytosol | 1.1.1.2 | scaffold00004_190330_191532 or scaffold00005_82107_83153 | -